Phenylalanine metabolism in Saccharomyces cerevisiae S288C
Subsystem of The Consensus Genome-Scale Metabolic Model of Yeast (hongzhonglu/digital_cell_course), a genome-scale metabolic model of Saccharomyces cerevisiae S288C. It holds 3 reactions and 5 genes.

reaction | equation | compartment | EC | gene rule | PMID
aldehyde dehydrogenase (2-phenylethanol, NAD) | H+ + NADH + phenylacetaldehyde → 2-phenylethanol + NAD | cytoplasm | 1.1.1.-, 1.1.1.1, 1.1.1.284 | ADH5 [YBR145W] or SFA1 [YDL168W] or ADH1 [YOL086C] | 12702265
aldehyde dehydrogenase (phenylacetaldehyde, NAD) | H2O + NAD + phenylacetaldehyde → 2 H+ + NADH + phenylacetic acid | cytoplasm | 1.2.1.3 | ALD3 [YMR169C] or ALD2 [YMR170C] | 8801420
R06790 | H+ + phenylacetic acid → 4-hydroxyphenyl acetate | cytoplasm | - | - | -

Genes: ADH5, SFA1, ADH1, ALD3, ALD2